1496.3076.PATRIC.KEGGprot.bhi (csbl/cdifficile_diet_interactions): Phenylpropanoid biosynthesis
Organism: an organism or community that the file does not name
4 reactions and 4 genes.
The model file names no subsystems; reactions are grouped by the subsystem or pathway that their identifiers have in BiGG, VMH, KEGG or MetaCyc, so a group may be only a fragment of its pathway.
The model names genes by KEGG entries, such as now:GBF35_11770. These are probably homologs, not this organism's own genes.

reaction | equation | compartment | EC | gene rule | PMID
rxn33569_c: Beta-D-Glucosyl-2-Coumarinate Glucohydrolase | beta-D-Glucosyl-2-coumarinate + H2O <=> 2-Coumarinate + beta-D-Glucose | cytosol | 3.2.1.21 | now:GBF35_11770 or noa:BKM31_32915 | -
rxn02118_c: phenylacrylic acid decarboxylase | 4-Coumarate + H+ => 4-Vinylphenol + CO2 | cytosol | 4.1.1.- | din:Selin_2041 | -
rxn02415_c: rxn02415 | Caffeate + H+ => 3,4-Dihydroxystyrene + CO2 | cytosol | 4.1.1.- | din:Selin_2041 | -
rxn33703_c: S-Adenosyl-L-Methionine:Caffeoyl-Coa 3-O-Methyltransferase | 5-Hydroxyferuloyl-CoA + S-Adenosyl-L-methionine <=> Sinapoyl-CoA + S-Adenosyl-homocysteine + H+ | cytosol | 2.1.1.104 | bce:BC4378 | -

Genes: now:GBF35_11770, noa:BKM31_32915, din:Selin_2041, bce:BC4378